One subsystem of ijo1366_reduced (dmccloskey/SBaaS), a genome-scale metabolic model of Escherichia coli str. K-12 substr. MG1655: 39 reactions and 29 genes.

- D-Alanyl-D-alanine + H2O => 2 D-Alanine in the cytoplasm. D-alanine-D-alanine dipeptidase (EC 3.4.13.22), encoded by ddpX [b1488].
- two disacharide linked murein units, tripeptide crosslinked tetrapeptide (A2pm->D-ala) (middle of chain) + H2O => two linked disacharide tetrapeptide and tripeptide murein units (uncrosslinked, middle of chain) in the periplasm. murein D,D-endopeptidase (murein3px4p) (periplasm), encoded by dacB [b3182] or mepA [b2328] or pbpG [b2134].
- two linked disacharide tetrapeptide and tripeptide murein units (uncrosslinked, middle of chain) => N-Acetyl-D-glucosamine(anhydrous)N-Acetylmuramyl-tripeptide + N-Acetyl-D-glucosamine(anhydrous)N-Acetylmuramyl-tetrapeptide in the periplasm. murein lytic transglycosylase (murein4p3p) (periplasm), encoded by emtA [b1193] or mltF [b2558] or mltC [b2963] or slt [b4392] or mltA [b2813] or mltB [b2701].
- N-Acetyl-D-glucosamine(anhydrous)N-Acetylmuramyl-tripeptide + H2O => N-Acetyl-D-glucosamine(anhydrous)N-Acetylmuramic acid + L-alanine-D-glutamate-meso-2,6-diaminoheptanedioate in the periplasm. N-Acetyl-D-glucosamine(anhydrous)N-Acetylmuramyl-tripeptide amidase (periplasm), encoded by amiA [b2435] or amiC [b2817] or amiB [b4169].
- H2O [cytoplasm] + L-alanine-D-glutamate-meso-2,6-diaminoheptanedioate [periplasm] + ATP [cytoplasm] => Phosphate [cytoplasm] + L-alanine-D-glutamate-meso-2,6-diaminoheptanedioate [cytoplasm] + ADP [cytoplasm] + H+ [cytoplasm]. tripeptide (LalaDgluMdap) transport via ABC system (periplasm), encoded by mppA [b1329] and oppB [b1244] and oppC [b1245] and oppD [b1246] and oppF [b1247].
- L-alanine-D-glutamate-meso-2,6-diaminoheptanedioate + H2O => L-alanine-D-glutamate + meso-2,6-Diaminoheptanedioate in the cytoplasm. L-alanyl-gamma-D-glutamyl-meso-diaminopimelate hydrolase, encoded by mpaA [b1326].
- L-alanine-D-glutamate => L-alanine-L-glutamate in the cytoplasm. L-alanyl-gamma-glutamate epimerase (EC 5.1.1.20), encoded by ycjG [b1325].
- L-alanine-L-glutamate + H2O => L-Glutamate + L-Alanine in the cytoplasm. L-alanyl-gamma-L-glutamate peptidase (EC 3.4.13.18), encoded by pepD [b0237].
- L-alanine-L-glutamate => L-alanine-D-glutamate in the cytoplasm. ALAGLUE_reverse, encoded by ycjG [b1325].
- L-alanine-D-glutamate-meso-2,6-diaminoheptanedioate + UDP-N-acetylmuramate + ATP => Phosphate + UDP-N-acetylmuramoyl-L-alanyl-D-gamma-glutamyl-meso-2,6-diaminopimelate + ADP + H+ in the cytoplasm. UDP-N-acetylmuramate:L-alanyl-gamma-D-glutamyl-meso-diaminopimelate ligase, encoded by mpl [b4233]. Closed in the default model.
- H+ [periplasm] + N-Acetyl-D-glucosamine(anhydrous)N-Acetylmuramic acid [periplasm] => N-Acetyl-D-glucosamine(anhydrous)N-Acetylmuramic acid [cytoplasm] + H+ [cytoplasm]. GlcNAc-anhMurNAc transport in via proton symport (periplasm), encoded by ampG [b0433].
- H2O + N-Acetyl-D-glucosamine(anhydrous)N-Acetylmuramic acid => N-Acetyl-D-glucosamine + 1,6-anhydrous-N-Acetylmuramate in the cytoplasm. N-Acetyl-D-glucosamine(anhydrous)N-Acetylmuramyl beta -1,4-N-acetylglucosaminidase, encoded by nagZ [b1107].
- N-Acetyl-D-glucosamine + ATP => N-Acetyl-D-glucosamine 6-phosphate + ADP + H+ in the cytoplasm. N-acetylglucosamine kinase (EC 2.7.1.59), encoded by nagK [b1119].
- ATP + H2O + 1,6-anhydrous-N-Acetylmuramate => N-acetylmuramate 6-phosphate + ADP + H+ in the cytoplasm. 1,6-anhydrous-N-Acetylmuramate kinase, encoded by anmK [b1640].
- H+ [periplasm] + N-Acetyl-D-glucosamine(anhydrous)N-Acetylmuramyl-tripeptide [periplasm] => H+ [cytoplasm] + N-Acetyl-D-glucosamine(anhydrous)N-Acetylmuramyl-tripeptide [cytoplasm]. GlcNAc-anhMurNAc tripeptide transport in via proton symport (periplasm), encoded by ampG [b0433].
- N-Acetyl-D-glucosamine(anhydrous)N-Acetylmuramyl-tripeptide + H2O => N-Acetyl-D-glucosamine(anhydrous)N-Acetylmuramic acid + L-alanine-D-glutamate-meso-2,6-diaminoheptanedioate in the cytoplasm. N-Acetyl-D-glucosamine(anhydrous)N-Acetylmuramyl-tripeptide amidase, encoded by ampD [b0110].
- H2O + N-Acetyl-D-glucosamine(anhydrous)N-Acetylmuramyl-tripeptide => N-Acetyl-D-glucosamine + 1,6-anhydrous-N-Acetylmuramyl-tripeptide in the cytoplasm. N-Acetyl-D-glucosamine(anhydrous)N-Acetylmuramyl-tripeptide beta -1,4-N-acetylglucosaminidase, encoded by nagZ [b1107].
- H2O + 1,6-anhydrous-N-Acetylmuramyl-tripeptide => L-alanine-D-glutamate-meso-2,6-diaminoheptanedioate + 1,6-anhydrous-N-Acetylmuramate in the cytoplasm. anhydrous-N-Acetylmuramyl-tripeptide amidase, encoded by ampD [b0110].
- N-Acetyl-D-glucosamine(anhydrous)N-Acetylmuramyl-tetrapeptide + H2O => L-alanine-D-glutamate-meso-2,6-diaminoheptanedioate-D-alanine + N-Acetyl-D-glucosamine(anhydrous)N-Acetylmuramic acid in the periplasm. N-Acetyl-D-glucosamine(anhydrous)N-Acetylmuramyl-tetrapeptide amidase (periplasm), encoded by amiA [b2435] or amiC [b2817] or amiB [b4169].
- L-alanine-D-glutamate-meso-2,6-diaminoheptanedioate-D-alanine + H2O => L-alanine-D-glutamate-meso-2,6-diaminoheptanedioate + D-Alanine in the periplasm. tetrapeptide L,D-carboxypeptidase (periplasm), no gene assigned.
- H2O [cytoplasm] + L-alanine-D-glutamate-meso-2,6-diaminoheptanedioate-D-alanine [periplasm] + ATP [cytoplasm] => Phosphate [cytoplasm] + L-alanine-D-glutamate-meso-2,6-diaminoheptanedioate-D-alanine [cytoplasm] + ADP [cytoplasm] + H+ [cytoplasm]. tetrapeptide (LalaDgluMdapDala) transport via ABC system (periplasm), encoded by oppA [b1243] and oppB [b1244] and oppC [b1245] and oppD [b1246] and oppF [b1247].
- L-alanine-D-glutamate-meso-2,6-diaminoheptanedioate-D-alanine + H2O => D-Alanine + L-alanine-D-glutamate-meso-2,6-diaminoheptanedioate in the cytoplasm. tetrapeptide L,D-carboxypeptidase, encoded by ldcA [b1192].
- L-alanine-D-glutamate-meso-2,6-diaminoheptanedioate-D-alanine + UDP-N-acetylmuramate + ATP => Phosphate + UDP-N-acetylmuramoyl-L-alanyl-D-gamma-glutamyl-meso-2,6-diaminopimelate-D-alanine + ADP + H+ in the cytoplasm. UDP-N-acetylmuramate:L-alanyl-gamma-D-glutamyl-meso-diaminopimelate-D-alanine ligase, encoded by mpl [b4233]. Closed in the default model.
- UDP-N-acetylmuramoyl-L-alanyl-D-gamma-glutamyl-meso-2,6-diaminopimelate-D-alanine + H2O => D-Alanine + UDP-N-acetylmuramoyl-L-alanyl-D-gamma-glutamyl-meso-2,6-diaminopimelate in the cytoplasm. UDP-N-acetylmuramoyl-L-alanyl-D-gamma-glutamyl-meso-2,6-diaminopimelate-D-alanine L,D-carboxypeptidase, encoded by ldcA [b1192]. Closed in the default model.
- N-Acetyl-D-glucosamine(anhydrous)N-Acetylmuramyl-tetrapeptide + H2O => N-Acetyl-D-glucosamine(anhydrous)N-Acetylmuramyl-tripeptide + D-Alanine in the periplasm. N-Acetyl-D-glucosamine(anhydrous)N-Acetylmuramyl-tetrapeptide L,D-carboxypeptidase (periplasmic), no gene assigned.
- H+ [periplasm] + N-Acetyl-D-glucosamine(anhydrous)N-Acetylmuramyl-tetrapeptide [periplasm] => H+ [cytoplasm] + N-Acetyl-D-glucosamine(anhydrous)N-Acetylmuramyl-tetrapeptide [cytoplasm]. GlcNAc-anhMurNAc tetrapeptide transport in via proton symport (periplasm), encoded by ampG [b0433].
- H2O + N-Acetyl-D-glucosamine(anhydrous)N-Acetylmuramyl-tetrapeptide => L-alanine-D-glutamate-meso-2,6-diaminoheptanedioate-D-alanine + N-Acetyl-D-glucosamine(anhydrous)N-Acetylmuramic acid in the cytoplasm. N-Acetyl-D-glucosamine(anhydrous)N-Acetylmuramyl-tetrapeptide amidase, encoded by ampD [b0110].
- H2O + N-Acetyl-D-glucosamine(anhydrous)N-Acetylmuramyl-tetrapeptide => D-Alanine + N-Acetyl-D-glucosamine(anhydrous)N-Acetylmuramyl-tripeptide in the cytoplasm. N-Acetyl-D-glucosamine(anhydrous)N-Acetylmuramyl-tetrapeptide L,D-carboxypeptidase, encoded by ldcA [b1192].
- N-Acetyl-D-glucosamine(anhydrous)N-Acetylmuramyl-tetrapeptide + H2O => N-Acetyl-D-glucosamine + 1,6-anhydrous-N-Acetylmuramyl-tetrapeptide in the cytoplasm. N-Acetyl-D-glucosamine(anhydrous)N-Acetylmuramyl-tetrapeptide beta -1,4-N-acetylglucosaminidase, encoded by nagZ [b1107].
- H2O + 1,6-anhydrous-N-Acetylmuramyl-tetrapeptide => L-alanine-D-glutamate-meso-2,6-diaminoheptanedioate-D-alanine + 1,6-anhydrous-N-Acetylmuramate in the cytoplasm. anhydrous-N-Acetylmuramyl-tetrapeptide amidase, encoded by ampD [b0110].
- H2O + 1,6-anhydrous-N-Acetylmuramyl-tetrapeptide => D-Alanine + 1,6-anhydrous-N-Acetylmuramyl-tripeptide in the cytoplasm. anhydrous-N-Acetylmuramyl-tetrapeptide L,D-carboxypeptidase, encoded by ldcA [b1192].
- two disacharide linked murein units, pentapeptide crosslinked tetrapeptide (A2pm->D-ala) (middle of chain) + H2O => two linked disacharide pentapeptide and tetrapeptide murein units (uncrosslinked, middle of chain) in the periplasm. murein D,D-endopeptidase (murein5px4p) (periplasm), encoded by dacB [b3182] or mepA [b2328] or pbpG [b2134].
- H2O + three disacharide linked murein units (tetrapeptide crosslinked tetrapeptide (A2pm->D-ala) & tetrapeptide corsslinked tetrapeptide (A2pm->D-ala)) (middle of chain) => three disacharide linked murein units (tetrapeptide crosslinked tetrapeptide (A2pm->D-ala), one uncrosslinked tetrapaptide) (middle of chain) in the periplasm. murein D,D-endopeptidase (murein4px4px4p) (periplasm), encoded by dacB [b3182] or mepA [b2328] or pbpG [b2134].
- three disacharide linked murein units (tetrapeptide crosslinked tetrapeptide (A2pm->D-ala), one uncrosslinked tetrapaptide) (middle of chain) => N-Acetyl-D-glucosamine(anhydrous)N-Acetylmuramyl-tetrapeptide + two disacharide linked murein units, tetrapeptide corsslinked tetrapeptide (A2pm->D-ala) (middle of chain) in the periplasm. murein lytic transglycosylase (murein4px4p4p) (periplasm), encoded by mltB [b2701] or emtA [b1193] or mltC [b2963] or mltF [b2558] or slt [b4392] or mltA [b2813].
- H2O + two disacharide linked murein units, tetrapeptide corsslinked tetrapeptide (A2pm->D-ala) (middle of chain) => two linked disacharide tetrapeptide murein units (uncrosslinked, middle of chain) in the periplasm. murein D,D-endopeptidase (murein4px4p) (periplasm), encoded by dacB [b3182] or mepA [b2328] or pbpG [b2134].
- two linked disacharide tetrapeptide murein units (uncrosslinked, middle of chain) => 2 N-Acetyl-D-glucosamine(anhydrous)N-Acetylmuramyl-tetrapeptide in the periplasm. murein lytic transglycosylase (murein4p4p) (periplasm), encoded by mltF [b2558] or mltC [b2963] or slt [b4392] or mltA [b2813] or mltB [b2701] or emtA [b1193].
- two disacharide linked murein units, tripeptide crosslinked tripeptide (A2pm->A2pm) (middle of chain) + H2O => two linked disacharide tripeptide murein units (uncrosslinked, middle of chain) in the periplasm. murein L,D-endopeptidase (murein3px3p) (periplasm), no gene assigned.
- two linked disacharide tripeptide murein units (uncrosslinked, middle of chain) => 2 N-Acetyl-D-glucosamine(anhydrous)N-Acetylmuramyl-tripeptide in the periplasm. murein lytic transglycosylase (murein3p3p) (periplasm), encoded by emtA [b1193] or mltC [b2963] or mltF [b2558] or slt [b4392] or mltA [b2813] or mltB [b2701].
- two disacharide linked murein units, pentapeptide corsslinked tripeptide (A2pm->A2pm) (middle of chain) + H2O => two linked disacharide pentapeptide and tripeptide murein units (uncrosslinked, middle of chain) in the periplasm. murein L,D-endopeptidase (murein5px3p) (periplasm), no gene assigned.

Genes: mppA, oppB, oppC, oppD, oppF, ldcA, oppA, nagK, ampD, amiA, amiC, amiB, nagZ, ampG, ddpX, ycjG, anmK, mpaA, pepD, dacB, mepA, pbpG, mltF, mltC, slt, mltA, mltB, emtA, mpl

Subsystem: Murein Recycling